One subsystem of AGORA2 Salmonella enterica subsp enterica serovar Newport str CVM 19447, a genome-scale metabolic model of Salmonella enterica subsp enterica serovar Newport str CVM 19447, version 2.01: 23 reactions and 33 genes.

reaction | equation | compartment | EC | gene rule | PMID
3, 4-Dihydroxyphenylethyleneglycol:NAD+ Oxidoreductase | 3,4-Dihydroxymandelaldehyde + H+ + NADH <=> 3,4-Dihydroxyphenylethyleneglycol + NAD+ | cytosol | 1.1.1.1 | SEEN447_RS29795 or SEEN447_RS25135 or WP_000864926.1 or SEEN447_RS28905 or WP_000152553.1 or WP_000645183.1 | -
3-Hydroxyphenylacetate,NADH:oxygen oxidoreductase (3-hydroxylating) | 3-Hydroxyphenylacetate + H+ + NADH + O2 => (3,4-dihydroxyphenyl)acetate + H2O + NAD+ | cytosol | 1.14.13.3 | SEEN447_RS36360 | -
3,4-dihydroxyphenylacetate 2,3-dioxygenase | (3,4-dihydroxyphenyl)acetate + O2 => 5-Carboxymethyl-2-hydroxymuconate semialdehyde + H+ | cytosol | 1.13.11.15 | (WP_000516976.1 or SEEN447_RS36380) or (SEEN447_RS36380 or WP_000516976.1) | -
4 carboxy 2 hydroxymuconate 6 semialdehyde dehydrogenase | 5-Carboxymethyl-2-hydroxymuconate semialdehyde + H2O + NAD+ => 5-Carboxymethyl-2-hydroxymuconate + 2 H+ + NADH | cytosol | 1.1.1.312 | SEEN447_RS36375 or WP_000723524.1 | -
5 carboxymethyl 2 hydroxymuconate delta isomerase | 5-Carboxymethyl-2-hydroxymuconate <=> 5-Carboxy-2-oxohept-3-enedioate | cytosol | 5.3.3.10 | SEEN447_RS36385 | -
5 carboxy 2 oxohept 3 enedioate decarboxylation | 5-Carboxy-2-oxohept-3-enedioate + H+ => 2-Hydroxyhepta-2-4-dienedioate + CO2 | cytosol | 4.1.1.68 | SEEN447_RS36370 | -
2-hydroxyhepta-2,4-diene-1,7-dioate isomerase | 2-Hydroxyhepta-2-4-dienedioate <=> 2-Oxohept-3-ene-1,7-dioate | cytosol | 4.1.1.68 | WP_000679215.1 or SEEN447_RS36370 | -
2-oxo-hept-3-ene-1,7-dioate hydratase | 2-Oxohept-3-ene-1,7-dioate + H2O => 2,4-Dihydroxyhept-2-enedioate | cytosol | 4.2.1.- | WP_000884801.1 or SEEN447_RS36390 | -
2,4-dihydroxyhept-2-ene-1,7-dioic acid aldolase | 2,4-Dihydroxyhept-2-enedioate => Pyruvate + Succinic semialdehyde | cytosol | 4.1.2.52 | SEEN447_RS36395 | -
4- (2-Aminoethyl)-1, 2-Benzenediol:Oxygen Oxidoreductase (Deaminating) (Flavin-Containing) | Dopamine + H2O + O2 => 3,4-Dihydroxyphenylacetaldehyde + Hydrogen peroxide + Ammonium | cytosol | 1.4.3.21, 1.4.3.4, 1.4.9.2, 1.4.99.4 | WP_001094307.1 | -
Gentisate:oxygen 1,2-oxidoreductase (decyclizing) | 2,5-dihydroxybenzoate + O2 <=> H+ + Maleylpyruvate | cytosol | - | SEEN447_RS34290 or WP_001289853.1 | -
3-Maleylpyruvate cis-trans-isomerase | Maleylpyruvate <=> 3-Fumarylpyruvate | cytosol | - | WP_000861341.1 or WP_000969434.1 | -
Arogenate dehydrogenase (NAD+) | L-Arogenate + NAD+ <=> CO2 + NADH + L-tyrosine | cytosol | 1.3.1.43 | 796737.3.3162_10_23.peg | -
2-iminoacetate synthase | S-Adenosyl-L-methionine + NADPH + L-tyrosine <=> 5-Deoxyadenosine + H+ + Iminoglycine + L-methionine + NADP+ + p-Cresol | cytosol | - | 796737.3.3046.peg | -
Tyrosine Transaminase | 2-Oxoglutarate + L-tyrosine <=> 3-(4-hydroxyphenyl)pyruvate + L-glutamate | cytosol | 2.6.1.1, 2.6.1.5, 2.6.1.57, 2.6.1.9 | 796737.3.1355_21.peg or 796737.3.2422_20.peg or 796737.3.2644_21.peg or 796737.3.3085_21.peg or 796737.3.3393_16.peg | -
4-Hydroxyphenylpyruvate:oxygen oxidoreductase (decarboxylating) | 2 3-(4-hydroxyphenyl)pyruvate + O2 => 2 4-hydroxyphenylacetate + 2 CO2 | cytosol | - | WP_000815324.1 | -
4-hydroxyphenylacetate,nadh[c]:oxygen oxidoreductase (3-hydroxylating) | 4-hydroxyphenylacetate + H+ + NADH + O2 => (3,4-dihydroxyphenyl)acetate + H2O + NAD+ | cytosol | 1.14.13.3 | SEEN447_RS36360 | -
Methylamine Oxidase | H2O + methylammonium + O2 => formaldehyde + Hydrogen peroxide + Ammonium | cytosol | 1.4.3.6 | WP_001094307.1 | -
prephenate dehydrogenase | NAD+ + Prephenate => 3-(4-hydroxyphenyl)pyruvate + CO2 + NADH | cytosol | 1.3.1.12 | 796737.3.3162_10_23.peg | -
PrephenateNADP+ oxidoreductase(decarboxylating) | NADP+ + Prephenate => 3-(4-hydroxyphenyl)pyruvate + CO2 + NADPH | cytosol | 1.3.1.13 | SEEN447_RS38285 | -
ATP:[protein]-L-tyrosine O-phosphotransferase (receptor-type) | ATP + H+ + Protein tyrosine <=> Protein Tyrosine Phosphate + ADP | cytosol | - | WP_001524655.1 | -
Catechol O-Methyltransferase | S-Adenosyl-L-methionine + Tyramine => N-methyltyraminium + S-Adenosyl-L-homocysteine + H+ | cytosol | 2.1.1.6 | SEEN447_RS35010 | -
Tyramine:Oxygen Oxidoreductase (Deaminating) (Flavin-Containing) (Cytosol) | H2O + O2 + Tyramine => (4-hydroxyphenyl)acetaldehyde + Hydrogen peroxide + Ammonium | cytosol | 1.4.3.21, 1.4.3.4, 1.4.9.2, 1.4.99.4 | WP_001094307.1 | -

Genes: 796737.3.3046.peg, SEEN447_RS29795, SEEN447_RS25135, WP_000864926.1, SEEN447_RS28905, WP_000152553.1, WP_000645183.1, WP_000815324.1, SEEN447_RS36360, WP_001094307.1, SEEN447_RS36375, WP_000723524.1, SEEN447_RS36370, SEEN447_RS36385, SEEN447_RS36395, WP_000516976.1, SEEN447_RS36380, SEEN447_RS34290, WP_001289853.1, WP_000679215.1, 796737.3.3162_10_23.peg, WP_000861341.1, WP_000969434.1, WP_000884801.1, SEEN447_RS36390, SEEN447_RS38285, WP_001524655.1, SEEN447_RS35010, 796737.3.1355_21.peg, 796737.3.2422_20.peg, 796737.3.2644_21.peg, 796737.3.3085_21.peg, 796737.3.3393_16.peg

Subsystem: Tyrosine metabolism